Anthocyanin biosynthesis in Lactobacillus crispatus
Subsystem of Lactobacillus crispatus strain UMNLC1 (Tjmoutinho/Lactobacillus), a genome-scale metabolic model of Lactobacillus crispatus. It holds 6 reactions and 1 gene.
The model file names no subsystems; reactions are grouped by the subsystem or pathway that their identifiers have in BiGG, VMH, KEGG or MetaCyc, so a group may be only a fragment of its pathway.

1. hydroxycinnamoyl-CoA:anthocyanidin 3,5-diglucoside 5-O-glucoside-6'''-O-hydroxycinnamoyltransferase (rxn07670_c), EC 2.3.1.153
   4-Coumaroyl-CoA + Pelargonin <-> CoA + Pelargonidin 3-O-beta-D-glucoside 5-O-(6-coumaroyl-beta-D-glucoside)  (cytosol)
   Genes: 47770__SBML_DOTCSBML_DOT__peg_._295

2. hydroxycinnamoyl-CoA:anthocyanidin 3,5-diglucoside 5-O-glucoside-6'''-O-hydroxycinnamoyltransferase (rxn07721_c), EC 2.3.1.153
   Caffeoyl-CoA + Cyanin <-> CoA + Cyanidin 3-glucoside 5-caffeoylglucoside  (cytosol)
   Genes: 47770__SBML_DOTCSBML_DOT__peg_._295

3. hydroxycinnamoyl-CoA:anthocyanidin 3,5-diglucoside 5-O-glucoside-6'''-O-hydroxycinnamoyltransferase (rxn07734_c), EC 2.3.1.153
   Caffeoyl-CoA + Delphin <-> CoA + Delphinidin 3-glucoside 5-caffoyl-glucoside  (cytosol)
   Genes: 47770__SBML_DOTCSBML_DOT__peg_._295

4. hydroxycinnamoyl-CoA:anthocyanidin 3,5-diglucoside 5-O-glucoside-6'''-O-hydroxycinnamoyltransferase (rxn07673_c), EC 2.3.1.153
   4-Coumaroyl-CoA + Delphin <-> CoA + Delphinidin 3-O-beta-D-glucoside 5-O-(6-coumaroyl-beta-D-glucoside)  (cytosol)
   Genes: 47770__SBML_DOTCSBML_DOT__peg_._295

5. hydroxycinnamoyl-CoA:anthocyanidin 3,5-diglucoside 5-O-glucoside-6'''-O-hydroxycinnamoyltransferase (rxn07720_c), EC 2.3.1.153
   Caffeoyl-CoA + Pelargonin <-> CoA + Pelargonidin 3-glucoside 5-caffeoylglucoside  (cytosol)
   Genes: 47770__SBML_DOTCSBML_DOT__peg_._295

6. hydroxycinnamoyl-CoA:anthocyanidin 3,5-diglucoside 5-O-glucoside-6'''-O-hydroxycinnamoyltransferase (rxn07672_c), EC 2.3.1.153
   4-Coumaroyl-CoA + Cyanin <-> CoA + Cyanidin 3-O-beta-D-glucoside 5-O-(6-coumaroyl-beta-D-glucoside)  (cytosol)
   Genes: 47770__SBML_DOTCSBML_DOT__peg_._295